Fatty acid oxidation in Homo sapiens (part 3 of 3)
Subsystem of blankName (saracardoso/Metabolic_Models), a genome-scale metabolic model of Homo sapiens. It holds 455 reactions and 65 genes.

305. RE3176R (MAR03535)
   3(S)-hydroxy-tetracosa-12,15,18,21-all-cis-tetraenoyl-CoA <-> H2O + trans,cis,cis,cis,cis-2,12,15,18,21-tetracosapentaenoyl-CoA  (endoplasmic reticulum)
   Genes: ELOVL1
   Evidence: PMID 10970790

306. RE3173R (MAR03507)
   H+ + NADPH + trans,cis,cis,cis,cis-2,12,15,18,21-tetracosapentaenoyl-CoA <-> 12,15,18,21-tetracosatetraenoyl-CoA + NADP+  (endoplasmic reticulum)
   Genes: ELOVL1
   Evidence: PMID 10970790

307. RE3120R (MAR03404), EC 1.2.1.48
   (5Z,8Z,11Z,14Z,17Z)-eicosapentaenoyl-CoA + H+ + malonyl-CoA -> CO2 + CoA + 3-oxo-docosa-7,10,13,16,19-all-cis-pentaenoyl-CoA  (endoplasmic reticulum)
   Genes: ELOVL5 or ELOVL1 or ELOVL6 or ELOVL2
   Evidence: PMID 10970790

308. RE3121R (MAR03405), EC 6.2.1.24
   H+ + NADPH + 3-oxo-docosa-7,10,13,16,19-all-cis-pentaenoyl-CoA <-> NADP+ + 3(S)-hydroxy-docosa-7,10,13,16,19-all-cis-pentaenoyl-CoA  (endoplasmic reticulum)
   Genes: ELOVL1
   Evidence: PMID 10970790

309. RE3122R (MAR03410), EC 1.2.1.48
   3(S)-hydroxy-docosa-7,10,13,16,19-all-cis-pentaenoyl-CoA <-> H2O + 2-trans-7,10,13,16,19-all-cis-docosahexaenoyl-CoA  (endoplasmic reticulum)
   Genes: ELOVL1
   Evidence: PMID 10970790

310. RE3119R (MAR03403), EC 1.14.11.18
   H+ + NADPH + 2-trans-7,10,13,16,19-all-cis-docosahexaenoyl-CoA <-> (7Z,10Z,13Z,16Z,19Z)-docosapentaenoyl-CoA + NADP+  (endoplasmic reticulum)
   Genes: ELOVL1
   Evidence: PMID 10970790

311. RE3147C (MAR03437)
   (4Z,7Z,10Z,13Z,16Z,19Z)-docosahexaenoyl-CoA + 3 H+ + NADPH -> (7Z,10Z,13Z,16Z)-docosatetraenoyl-CoA + NADP+  (cytosol)
   Evidence: PMID 10970790 Closed in the default model.

312. RE3148C (MAR03439)
   (7Z,10Z,13Z,16Z)-docosatetraenoyl-CoA + malonyl-CoA -> 3-oxo-tetracosa-9,12,15,18,21-all-cis-pentaenoyl-CoA + CO2 + CoA + H+  (cytosol)
   Genes: ELOVL5 or ELOVL4 or ELOVL6 or ELOVL2
   Evidence: PMID 10970790

313. RE3147R (MAR03438)
   (4Z,7Z,10Z,13Z,16Z,19Z)-docosahexaenoyl-CoA + 3 H+ + NADPH <-> (7Z,10Z,13Z,16Z)-docosatetraenoyl-CoA + NADP+  (endoplasmic reticulum)
   Genes: ELOVL1
   Evidence: PMID 10970790

314. RE3161R (MAR03485)
   H+ + linoleoyl-CoA + malonyl-CoA -> CO2 + CoA + 3-oxoeicosa-cis,cis-11,14-dienoyl-CoA  (endoplasmic reticulum)
   Genes: ELOVL5 or ELOVL1 or ELOVL6 or ELOVL2
   Evidence: PMID 10970790

315. RE3162R (MAR03487)
   H+ + NADPH + 3-oxoeicosa-cis,cis-11,14-dienoyl-CoA <-> NADP+ + (3S)-hydroxy-eicosa-cis,cis-11,14-dienoyl-CoA  (endoplasmic reticulum)
   Genes: ELOVL1
   Evidence: PMID 10970790

316. RE3163R (MAR03490)
   (3S)-hydroxy-eicosa-cis,cis-11,14-dienoyl-CoA <-> H2O + trans,cis,cis-2,11,14-eicosatrienoyl-CoA  (endoplasmic reticulum)
   Genes: ELOVL1
   Evidence: PMID 10970790

317. RE3164R (MAR03492)
   H+ + NADPH + trans,cis,cis-2,11,14-eicosatrienoyl-CoA <-> (11Z,14Z)-eicosadienoyl-CoA + NADP+  (endoplasmic reticulum)
   Genes: ELOVL1
   Evidence: PMID 10970790

318. RE3165R (MAR03494)
   dihomo-gamma-linolenoyl-CoA + H+ + malonyl-CoA -> CO2 + CoA + 3-oxo-docosa-cis,cis,cis-10,13,16-trienoyl-CoA  (endoplasmic reticulum)
   Genes: ELOVL5 or ELOVL1 or ELOVL6 or ELOVL2
   Evidence: PMID 10970790

319. RE3166R (MAR03495), EC 6.2.1.3
   H+ + NADPH + 3-oxo-docosa-cis,cis,cis-10,13,16-trienoyl-CoA <-> NADP+ + 3(S)-hydroxy-10,13,16-all-cis-docosatrienoyl-CoA  (endoplasmic reticulum)
   Genes: ELOVL1
   Evidence: PMID 10970790

320. RE3167R (MAR03496), EC 1.3.1.70
   3(S)-hydroxy-10,13,16-all-cis-docosatrienoyl-CoA <-> H2O + trans,cis,cis,cis-2,10,13,16-docosatetraenoyl-CoA  (endoplasmic reticulum)
   Genes: ELOVL1
   Evidence: PMID 10970790

321. RE3168R (MAR03497), EC 2.3.1.16
   H+ + NADPH + trans,cis,cis,cis-2,10,13,16-docosatetraenoyl-CoA <-> 10,13,16-docosatrienoyl-CoA + NADP+  (endoplasmic reticulum)
   Genes: ELOVL1
   Evidence: PMID 10970790

322. Transport of 2-Methylcrotonoyl Coenzyme A into Cytosol (MAR04438)
   tiglyl-CoA [mitochondria] <-> tiglyl-CoA [cytosol]
   Genes: DBI
   Evidence: PMID 20511713, 11859412, 16908521, 8001684

323. Transport of (R)-3-Hydroxybutanoyl Coenzyme A into Cytosol (MAR04439)
   (R)-3-hydroxybutanoyl-CoA [mitochondria] <-> (R)-3-hydroxybutanoyl-CoA [cytosol]
   Genes: DBI
   Evidence: PMID 20511713, 11859412, 16908521, 8001684

324. Transport of Decenoyl Carnitine into Extra Cellular Space (MAR04463)
   Decenoyl Carnitine [cytosol] -> Decenoyl Carnitine [extracellular]
   Evidence: PMID 19720082 Closed in the default model.

325. Transport of Butyryl Carnitine into the Extra Cellular Space (MAR04659), EC 1.1.1.62
   O-butanoylcarnitine [cytosol] -> O-butanoylcarnitine [extracellular]
   Evidence: PMID 19720082 Closed in the default model.

326. Transport of Octenoyl Carnitine into the Extra Cellular Space (MAR04751)
   Octenoyl Carnitine [cytosol] -> Octenoyl Carnitine [extracellular]
   Evidence: PMID 12828998 Closed in the default model.

327. Transport of Octanoyl Carnitine into the Extra Cellular Space (MAR04753)
   L-octanoylcarnitine [cytosol] -> L-octanoylcarnitine [extracellular]
   Evidence: PMID 19720082 Closed in the default model.

328. Transport of Decanoate (N-C10:0) into the E.R. by Diffusion (MAR04783)
   decanoic acid [cytosol] <-> decanoic acid [endoplasmic reticulum]
   Evidence: PMID 20086080, 16829065, 19801636, 10446294

329. Fatty Acid Omega Oxidation (Mc10->W-Ohmc10), Endoplasmatic Reticulum (MAR06348)
   H+ + NADPH + O2 + decanoic acid -> H2O + NADP+ + W-Hydroxydecanoicacid  (endoplasmic reticulum)
   Genes: CYP4F2 and CYP4F3

330. Transport of W-Hydroxydecanoic Acid by Diffusion (MAR06724)
   W-Hydroxydecanoicacid [endoplasmic reticulum] <-> W-Hydroxydecanoicacid [cytosol]
   Evidence: PMID 10331655, 11478366

331. Fatty Acid Omega Oxidation (W-Ohmc10->Dc10) (MAR06376)
   H2O + 2 NAD+ + W-Hydroxydecanoicacid -> 3 H+ + 2 NADH + Sebacicacid  (cytosol)
   Genes: ALDH3A2 and ADH5

332. Activation of Sebacic Acidd (MAR06804)
   ATP + CoA + Sebacicacid -> AMP + PPi + Sebacoyl Coenzyme A  (cytosol)
   Evidence: PMID 16103133 Closed in the default model.

333. Transport of Sebacic Acid into Cytosol (Diffusion) (MAR06805)
   Sebacicacid [peroxisome] <-> Sebacicacid [cytosol]
   Evidence: PMID 20086080, 16829065, 19801636, 10446294

334. Transport of Dodecenoyl Carnitine into Extra Cellular Space (MAR04798)
   Dodecenoyl Carnitine [cytosol] -> Dodecenoyl Carnitine [extracellular]
   Evidence: PMID 20026021 Closed in the default model.

335. Transport of Decadienoyl Carnitine into the Extra Cellular Space (MAR04801)
   Decadienoyl Carnitine [cytosol] -> Decadienoyl Carnitine [extracellular]
   Evidence: PMID 21215187 Closed in the default model.

336. Absorption Or Uptake of 13-Docosenoic Acid into Cells (MAR04805)
   ATP [cytosol] + cis-erucic acid [extracellular] + CoA [cytosol] -> AMP [cytosol] + PPi [cytosol] + 13-Docosenoyl Coenzyme A [cytosol]
   Genes: SLC27A5 or SLC27A6 or SLC27A1 or SLC27A2 or SLC27A3 or SLC27A4
   Evidence: PMID 16868315, 17901542, 16357361, 17495600

337. Transport of Docosanoic Acid by Diffusion (MAR04807)
   behenic acid [cytosol] -> behenic acid [endoplasmic reticulum]
   Evidence: PMID 10331655, 11478365 Closed in the default model.

338. Fatty Acid Omega Oxidation by Hydroxylases (C22->C22Dc), Endoplasmatic Reticulum (MAR05425)
   behenic acid + 2 H+ + 3 NADPH + 3 O2 -> 4 H2O + 3 NADP+ + Docosanedioicacid  (endoplasmic reticulum)
   Genes: CYP4F2 and CYP4F3
   Evidence: PMID 15716582, 19783438 Closed in the default model.

339. Transport of Docosanedioic Acid by Diffusion (MAR04809)
   Docosanedioicacid [endoplasmic reticulum] -> Docosanedioicacid [cytosol]
   Evidence: PMID 10331655, 11478366 Closed in the default model.

340. Excretion of Docosanedioic Acid (MAR04813)
   Docosanedioicacid [cytosol] <-> Docosanedioicacid [extracellular]
   Evidence: PMID 15716582

341. Fatty Acid Omega Oxidation (C22->W-Ohc22), Endoplasmatic Reticulum (MAR05427)
   behenic acid + NADPH + O2 -> H2O + NADP+ + W-Hydroxydocosanoicacid  (endoplasmic reticulum)
   Genes: CYP4F2 and CYP4F3
   Evidence: PMID 15716582, 19783438

342. Transport of W-Hydroxydocosanoic Acid by Diffusion (MAR06769)
   W-Hydroxydocosanoicacid [endoplasmic reticulum] <-> W-Hydroxydocosanoicacid [cytosol]
   Evidence: PMID 10331655, 11478366

343. Fatty Acid Omega Oxidation (W-Ohc22->C22Dc) (MAR06350)
   H2O + 2 NAD+ + W-Hydroxydocosanoicacid -> 2 H+ + 2 NADH + Docosanedioicacid  (cytosol)
   Genes: ALDH3A2 and ADH5
   Evidence: PMID 15716582

344. Fatty Acid Beta Oxidation (C10:1->C8:0), Peroxisomal (MAR04968)
   (2E)-decenoyl-CoA + CoA + H2O + NAD+ -> acetyl-CoA + H+ + NADH + octanoyl-CoA  (peroxisome)
   Genes: ACAA1 and EHHADH and HSD17B4
   Evidence: PMID 20558530 Closed in the default model.

345. Fatty Acid Beta Xoidation (C12:1->C10), Peroxisomal (MAR05069)
   (2E)-dodecenoyl-CoA + CoA + H2O + NAD+ -> acetyl-CoA + decanoyl-CoA + H+ + NADH  (peroxisome)
   Genes: ACAA1 and EHHADH and HSD17B4
   Evidence: PMID 10709653, 11296696, 11330072, 16766224

346. Fatty Acid Alpha Oxidation (2-Hydroxyphytanoyl Coenzyme A) (NADP), Peroxisomal (MAR05186)
   2-hydroxyphytanoyl-CoA + H2O + NADP+ -> formyl-CoA + 2 H+ + NADPH + pristanic acid  (peroxisome)
   Genes: ALDH3A2 and HACL1
   Evidence: PMID 11356164, 8144536

347. Fatty Acid Alpha Oxidation (2-Hydroxyphytanoyl Coenzyme A) (NAD), Peroxisomal (MAR05187)
   2-hydroxyphytanoyl-CoA + H2O + NAD+ -> formyl-CoA + 2 H+ + NADH + pristanic acid  (peroxisome)
   Genes: ALDH3A2 and HACL1
   Evidence: PMID 11591435

348. Fatty Acid Omega Oxidation (C16->W-Ohc16), Endoplasmatic Reticulum (MAR05341)
   H+ + NADPH + O2 + palmitate -> H2O + NADP+ + 16-hydroxyhexadecanoic acid  (endoplasmic reticulum)
   Genes: CYP4F2 and CYP4F3
   Evidence: PMID 4703570, 9827430, 15060085 Closed in the default model.

349. Transport of W-Hydroxypalmitic Acid by Diffusion (MAR06773)
   16-hydroxyhexadecanoic acid [endoplasmic reticulum] -> 16-hydroxyhexadecanoic acid [cytosol]
   Evidence: PMID 10331655, 11478366 Closed in the default model.

350. Fatty Acid Omega Oxidation (W-Ohc16->C16Dc) (MAR06349)
   16-hydroxyhexadecanoic acid + H2O + 2 NAD+ -> 3 H+ + 2 NADH + Hexadecanediocacid  (cytosol)
   Genes: ALDH3A2 and ADH5
   Evidence: PMID 15060085, 4062873

351. Transport of Hexadecanedioc Acid by Diffusion (MAR06498)
   Hexadecanediocacid [cytosol] <-> Hexadecanediocacid [endoplasmic reticulum]
   Evidence: PMID 10331655, 11478366

352. Fatty Acid Activation (C16Dc), Endoplasmatic Reticulum (MAR05334)
   ATP + CoA + Hexadecanediocacid -> AMP + PPi + Hexadecanedioyl Coenzyme A  (endoplasmic reticulum)
   Genes: ACSL5
   Evidence: PMID 15060085, 4062873

353. Transport of Hexadecanedioyl Coa (MAR06499)
   Hexadecanedioyl Coenzyme A [endoplasmic reticulum] <-> Hexadecanedioyl Coenzyme A [cytosol]
   Genes: DBI
   Evidence: PMID 20511713, 11859412, 16908521, 8001684

354. Transport of Hexadecanedioyl Coa (MAR06502)
   Hexadecanedioyl Coenzyme A [endoplasmic reticulum] -> Hexadecanedioyl Coenzyme A [peroxisome]
   Genes: DBI
   Evidence: PMID 20511713, 11859412, 16908521, 8001684

355. Fatty Acid Beta Oxidation (C16Dc->C14Dc), Peroxisomal (MAR05331)
   CoA + H2O + NAD+ + O2 + Hexadecanedioyl Coenzyme A -> acetyl-CoA + H+ + H2O2 + NADH + Tetradecanedioyl Coenzyme A  (peroxisome)
   Genes: ACAA1 and EHHADH and HSD17B4 and ACOX1
   Evidence: PMID 15060085, 9827430

356. Fatty Acid Beta Oxidation (C14Dc->C12Dc), Peroxisomal (MAR05182)
   CoA + H2O + NAD+ + O2 + Tetradecanedioyl Coenzyme A -> acetyl-CoA + H+ + H2O2 + NADH + Dodecanedioyl Coenzyme A  (peroxisome)
   Genes: ACAA1 and EHHADH and HSD17B4 and ACOX1
   Evidence: PMID 15060085, 9827430, 12651823

357. Thioesterification of Dodecanedioyl Coenzyme A for Release into Cytosol (MAR04509)
   H2O + Dodecanedioyl Coenzyme A -> CoA + H+ + Dodecanedioic Acid  (peroxisome)
   Genes: ACOT8
   Evidence: PMID 15007068, 18538142, 16141203

358. Transport of Dodecanedioic Acid by Diffusion (MAR04515)
   Dodecanedioic Acid [peroxisome] <-> Dodecanedioic Acid [cytosol]
   Evidence: PMID 20086080, 16829065, 19801636, 10446294

359. Activation of Dodecanedioic Acid (MAR04511)
   ATP + CoA + Dodecanedioic Acid -> AMP + PPi + Dodecanedioyl Coenzyme A  (cytosol)
   Evidence: PMID 16103133 Closed in the default model.

360. Fatty Acid Beta Oxidation (C12Dc->C10Dc), Peroxisomal (MAR05100)
   CoA + H2O + NAD+ + O2 + Dodecanedioyl Coenzyme A -> acetyl-CoA + H+ + H2O2 + NADH + Sebacoyl Coenzyme A  (peroxisome)
   Genes: ACAA1 and EHHADH and HSD17B4 and ACOX1
   Evidence: PMID 15060085, 9827430, 20543534 Closed in the default model.

361. Fatty Acid Beta Oxidation (C10Dc->C8Dc) (MAR05026)
   CoA + H2O + NAD+ + O2 + Sebacoyl Coenzyme A -> acetyl-CoA + H+ + H2O2 + NADH + Suberyl Coenzyme A  (peroxisome)
   Genes: ACAA1 and EHHADH and HSD17B4 and ACOX1
   Evidence: PMID 15060085, 9827430 Closed in the default model.

362. Fatty Acid Beta Oxidation (C8Dc->C6Dc), Peroxisomal (MAR06345)
   CoA + H2O + NAD+ + O2 + Suberyl Coenzyme A -> acetyl-CoA + H+ + H2O2 + NADH + Adipoyl Coenzyme A  (peroxisome)
   Genes: ACAA1 and EHHADH and HSD17B4 and ACOX1
   Evidence: PMID 15060085, 9827430 Closed in the default model.

363. Production of Adipoyl Carnitine (MAR04445)
   L-carnitine + Adipoyl Coenzyme A <-> CoA + Adipoyl Carnitine  (peroxisome)
   Genes: CROT
   Evidence: PMID 15060085, 18264800, 20560540

364. Thioesterification of Adipoyl Coenzyme A for Release into Cytosol (MAR04447)
   H2O + Adipoyl Coenzyme A -> CoA + H+ + Adipic Acid  (peroxisome)
   Genes: ACOT8
   Evidence: PMID 15007068, 18538142, 16141203

365. Transport into Cytosol (Diffusion) (MAR04443)
   Adipic Acid [peroxisome] <-> Adipic Acid [cytosol]
   Evidence: PMID 20086080, 16829065, 19801636, 10446294

366. Activation of Adipic Acid for Formation of Adipoyl Carnitine (MAR04441)
   ATP + CoA + Adipic Acid -> AMP + PPi + Adipoyl Coenzyme A  (cytosol)
   Evidence: PMID 16103133 Closed in the default model.

367. Fatty Acid Beta Oxidation (C6Dc->C4Dc), Peroxisomal (MAR06285)
   CoA + H2O + NAD+ + O2 + Adipoyl Coenzyme A -> acetyl-CoA + H+ + H2O2 + NADH + succinyl-CoA  (peroxisome)
   Genes: ACAA1 and EHHADH and HSD17B4 and ACOX1
   Evidence: PMID 15060085, 9827430 Closed in the default model.

368. Production of Succinyl Carnitine (MAR06847)
   L-carnitine + succinyl-CoA <-> CoA + Succinyl Carnitine  (peroxisome)
   Genes: CROT
   Evidence: PMID 15060085, 18264800, 20560540

369. Thioesterification of Succinyl Coenzyme A for Release into Cytosol (MAR06852)
   H2O + succinyl-CoA -> CoA + H+ + succinate  (peroxisome)
   Genes: ACOT8 or ACOT4
   Evidence: PMID 15007068, 18538142, 16141203

370. Formation of 3-Hydroxy-Adipoyl Coa (MAR11529), EC 1.3.3.6, 4.2.1.17
   H2O + O2 + Adipoyl Coenzyme A -> H2O2 + 3-Hydroxy-Adipoyl Coenzyme A  (peroxisome)
   Genes: (EHHADH and ACOX1) or (ECH1 and ACOX1)
   Evidence: PMID 2739576 Closed in the default model.

371. Formation of 3-Hydroxy-Adipate (MAR11530)
   H2O + 3-Hydroxy-Adipoyl Coenzyme A -> CoA + H+ + 3-Hydroxy-Adipate  (peroxisome)
   Evidence: PMID 2739576 Closed in the default model.

372. Thioesterification of Suberyl Coenzyme A for Release into Cytosol (MAR06777)
   H2O + Suberyl Coenzyme A -> CoA + H+ + Suberic Acid  (peroxisome)
   Genes: ACOT8
   Evidence: PMID 15007068, 18538142, 16141203

373. Transport of Suberic Acid into Cytosol (Diffusion) (MAR06821)
   Suberic Acid [peroxisome] <-> Suberic Acid [cytosol]
   Evidence: PMID 20086080, 16829065, 19801636, 10446294

374. Activation of Suberic Acid for Formation of Suberyl Carnitine (MAR06833)
   ATP + CoA + Suberic Acid -> AMP + PPi + Suberyl Coenzyme A  (cytosol)
   Evidence: PMID 16103133 Closed in the default model.

375. Production of Suberyl Carnitine (MAR06832)
   L-carnitine + Suberyl Coenzyme A <-> CoA + Suberyl Carnitine  (peroxisome)
   Genes: CROT
   Evidence: PMID 15060085, 18264800, 20560540

376. Formation of 3-Hydoxy-Suberyl Coa (MAR11539), EC 1.3.3.6, 4.2.1.17
   H2O + O2 + Suberyl Coenzyme A -> H2O2 + 3-Hydoxy-Suberyl Coenzyme A  (peroxisome)
   Genes: (EHHADH and ACOX1) or (ECH1 and ACOX1) Closed in the default model.

377. Formation of 3-Hydoxy-Suberic Acid (MAR11540)
   H2O + 3-Hydoxy-Suberyl Coenzyme A -> CoA + H+ + 3-Hydoxy-Suberic Acid  (peroxisome) Closed in the default model.

378. Production of Sebacoyl Carnitine (MAR06809)
   L-carnitine + Sebacoyl Coenzyme A <-> CoA + Sebacoyl Carnitine  (peroxisome)
   Genes: CROT
   Evidence: PMID 15060085, 18264800, 20560540

379. Thioesterification of Sebacoylcoa for Release into Cytosol (MAR06810)
   H2O + Sebacoyl Coenzyme A -> CoA + H+ + Sebacicacid  (peroxisome)
   Genes: ACOT8
   Evidence: PMID 15007068, 18538142, 16141203

380. Formation of 3-Hydroxy-Sebacoyl Coa (MAR11534), EC 1.3.3.6, 4.2.1.17
   H2O + O2 + Sebacoyl Coenzyme A -> H2O2 + 3-Hydroxy-Sebacoyl Coenzyme A  (peroxisome)
   Genes: (EHHADH and ACOX1) or (ECH1 and ACOX1)
   Evidence: PMID 8295400, 14708889, 1444166 Closed in the default model.

381. Formation of 3-Hydroxy-Sebacic Acid (MAR11535)
   H2O + 3-Hydroxy-Sebacoyl Coenzyme A -> CoA + H+ + 3-Hydroxy-Sebacic Acid  (peroxisome)
   Evidence: PMID 8295400, 14708889, 1444166 Closed in the default model.

382. Production of Dodecanedioyl Carnitine (MAR05106)
   L-carnitine + Dodecanedioyl Coenzyme A <-> CoA + Dodecanedioyl Carnitine  (peroxisome)
   Genes: CROT
   Evidence: PMID 15060085, 18264800, 20560540

383. Fatty Acid Beta Oxidation (C17->C15), Mitochondrial (MAR05343)
   CoA + FAD + H2O + heptadecanoyl-CoA + NAD+ -> acetyl-CoA + FADH2 + H+ + NADH + pentadecanoyl-CoA  (mitochondria)
   Genes: ACADVL and HADHA and HADHB
   Evidence: PMID 18391478

384. Beta Oxidation of Long Chain Fatty Acid (Odd Chain) (MAR00755), EC 1.3.99.3
   6 CoA + 6 FAD + 6 H2O + 6 NAD+ + pentadecanoyl-CoA -> 6 acetyl-CoA + 6 FADH2 + 6 H+ + 6 NADH + propanoyl-CoA  (mitochondria)
   Genes: ACADM or ACADS
   Evidence: PMID 2565344

385. Fatty Acid Beta Oxidation (C15->C13), Mitochondrial (MAR05185)
   CoA + FAD + H2O + NAD+ + pentadecanoyl-CoA -> acetyl-CoA + FADH2 + H+ + NADH + Tridecanoyl Coenzyme A  (mitochondria)
   Genes: ACADVL and HADHA and HADHB
   Evidence: PMID 18391478

386. Fatty Acid Beta Oxidation (C13->C11), Mitochondrial (MAR05110)
   CoA + FAD + H2O + NAD+ + Tridecanoyl Coenzyme A -> acetyl-CoA + FADH2 + H+ + NADH + Undecanoyl Coenzyme A  (mitochondria)
   Genes: ACADVL and HADHA and HADHB
   Evidence: PMID 18391478

387. Fatty Acid Beta Oxidation (C11->C9), Mitochondrial (MAR05030)
   CoA + FAD + H2O + NAD+ + Undecanoyl Coenzyme A -> acetyl-CoA + FADH2 + H+ + NADH + Nonanoyl Coenzyme A  (mitochondria)
   Genes: ACADM and ECHS1 and HADH and ACAA2
   Evidence: PMID 18391478

388. Fatty Acid Beta Oxidation (C9->C7), Mitochondrial (MAR06347)
   CoA + FAD + H2O + NAD+ + Nonanoyl Coenzyme A -> acetyl-CoA + FADH2 + H+ + NADH + Heptanoyl Coenzyme A  (mitochondria)
   Genes: ACADM and ECHS1 and HADH and ACAA2
   Evidence: PMID 18391478

389. Fatty Acid Beta Oxidation (C7->C5), Mitochondrial (MAR06319)
   CoA + FAD + H2O + NAD+ + Heptanoyl Coenzyme A -> acetyl-CoA + FADH2 + H+ + NADH + Pentanoyl Coenzyme A  (mitochondria)
   Genes: ACADM and ECHS1 and HADH and ACAA2
   Evidence: PMID 18391478

390. Fatty Acid Beta Oxidation (C5->C3), Mitochondrial (MAR05988)
   CoA + FAD + H2O + NAD+ + Pentanoyl Coenzyme A -> acetyl-CoA + FADH2 + H+ + NADH + propanoyl-CoA  (mitochondria)
   Genes: ACADS and ECHS1 and HADH and ACAA2
   Evidence: PMID 10200137

391. Fatty Acid Beta Oxidation (C18:2->C16:2), Mitochondrial (MAR05356)
   CoA + FAD + H2O + linoleoyl-CoA + NAD+ -> acetyl-CoA + FADH2 + H+ + NADH + 7,10-Hexadecadienoyl Coenzyme A  (mitochondria)
   Genes: ACADVL and HADHA and HADHB

392. Fatty Acid Beta Oxidation (C16:2->C14:2), Mitochondrial (MAR05191)
   CoA + FAD + H2O + NAD+ + 7,10-Hexadecadienoyl Coenzyme A -> acetyl-CoA + FADH2 + H+ + NADH + 5,8-Tetradecadienoyl Coenzyme A  (mitochondria)
   Genes: ACADVL and HADHA and HADHB
   Evidence: PMID 20195903, 20490924, 17143551

393. Fatty Acid Beta Oxidation (C18:2->C18:2Oh), Mitochondrial (MAR05357)
   FAD + H2O + linoleoyl-CoA -> FADH2 + 3-Hydroxyoctadecadienoyl Coenzyme A  (mitochondria)
   Genes: ACADVL and HADHA
   Evidence: PMID 9510849

394. Transport of 3-Hydroxyoctadecadienoyl Coenzyme A from Mitochondria into Cytosol (MAR06688)
   3-Hydroxyoctadecadienoyl Coenzyme A [mitochondria] <-> 3-Hydroxyoctadecadienoyl Coenzyme A [cytosol]
   Genes: DBI
   Evidence: PMID 20511713, 11859412, 16908521, 8001684

395. Fatty Acid Beta Oxidation (C22:5->C22:6), Mitochondrial (MAR05380)
   (4Z,7Z,10Z,13Z,16Z)-docosapentaenoyl-CoA + FAD -> FADH2 + 2,4,7,10,13,16-Docosahexenoyl Coenzyme A  (mitochondria)
   Genes: ACADVL
   Evidence: PMID 17374501

396. Fatty Acid Beta Oxidation (C22:6->C22:5), Mitochondrial (MAR05404)
   H+ + NADPH + 2,4,7,10,13,16-Docosahexenoyl Coenzyme A -> NADP+ + 3,7,10,13,16-Docosapentenoyl Coenzyme A  (mitochondria)
   Genes: DECR1
   Evidence: PMID 7818482

397. Isomerization (C22:5), Mitochondrial (MAR05383)
   3,7,10,13,16-Docosapentenoyl Coenzyme A -> 2,7,10,13,16-Docosapentenoyl Coenzyme A  (mitochondria)
   Genes: ECI1
   Evidence: PMID 15351645

398. Fatty Acid Beta Oxidation (C22:5->C20:4), Mitochondrial (MAR05378)
   CoA + H2O + NAD+ + 2,7,10,13,16-Docosapentenoyl Coenzyme A -> acetyl-CoA + H+ + NADH + 5,8,11,14-Eicosatetraenoyl Coenzyme A  (mitochondria)
   Genes: HADHA and HADHB
   Evidence: PMID 20195903, 20490924, 17143551

399. Fatty Acid Beta Oxidation (C20:4->C18:4), Mitochondrial (MAR05373)
   CoA + FAD + H2O + NAD+ + 5,8,11,14-Eicosatetraenoyl Coenzyme A -> acetyl-CoA + FADH2 + H+ + NADH + 3,6,9,12-Octadecatetraenoyl Coenzyme A  (mitochondria)
   Genes: ACADVL and HADHA and HADHB
   Evidence: PMID 20195903, 20490924, 17143551

400. Isomerization of (C18:4), Mitochondrial (MAR05367)
   3,6,9,12-Octadecatetraenoyl Coenzyme A -> 2,6,9,12-Octadecatetraenoyl Coenzyme A  (mitochondria)
   Genes: ECI1
   Evidence: PMID 15351645

401. Fatty Acid Beta Oxidation (C18:4->C16:3), Mitochondrial (MAR05360)
   CoA + H2O + NAD+ + 2,6,9,12-Octadecatetraenoyl Coenzyme A -> acetyl-CoA + H+ + NADH + 4,7,10-Hexadecatrienoyl Coenzyme A  (mitochondria)
   Genes: HADHA and HADHB
   Evidence: PMID 20195903, 20490924, 17143551

402. Fatty Acid Beta Oxidation (C22:6->C22:7), Mitochondrial (MAR05408)
   (4Z,7Z,10Z,13Z,16Z,19Z)-docosahexaenoyl-CoA + FAD -> FADH2 + 2,4,7,10,13,16,19-Docosaheptenoyl Coenzyme A  (mitochondria)
   Genes: ACADVL
   Evidence: PMID 17374501

403. Fatty Acid Beta Oxidation (C22:7->C22:6), Mitochondrial (MAR05412)
   H+ + NADPH + 2,4,7,10,13,16,19-Docosaheptenoyl Coenzyme A -> NADP+ + 3,7,10,13,16,19-Docosahexenoyl Coenzyme A  (mitochondria)
   Genes: DECR1
   Evidence: PMID 7818482

404. Isomerization (C22:6), Mitochondrial (MAR05410)
   3,7,10,13,16,19-Docosahexenoyl Coenzyme A -> 2,7,10,13,16,19-Docosahexenoyl Coenzyme A  (mitochondria)
   Genes: ECI1
   Evidence: PMID 15351645

405. Fatty Acid Beta Oxidation (C22:6->C20:5), Mitochondrial (MAR05403)
   CoA + H2O + NAD+ + 2,7,10,13,16,19-Docosahexenoyl Coenzyme A -> acetyl-CoA + H+ + NADH + 5,8,11,14,17-Eicosapentenoyl Coenzyme A  (mitochondria)
   Genes: ACADVL and HADHA and HADHB
   Evidence: PMID 20195903, 20490924, 17143551

406. Fatty Acid Beta Oxidation (C20:5->C18:5), Mitochondrial (MAR05376)
   CoA + FAD + H2O + NAD+ + 5,8,11,14,17-Eicosapentenoyl Coenzyme A -> acetyl-CoA + FADH2 + H+ + NADH + 3,6,9,12,15-Octadecapentenoyl Coenzyme A  (mitochondria)
   Genes: ACADVL and HADHA and HADHB
   Evidence: PMID 20195903, 20490924, 17143551

407. Isomerization (C18:5), Mitochondrial (MAR05370)
   3,6,9,12,15-Octadecapentenoyl Coenzyme A -> 2,6,9,12,15-Octadecapentenoyl Coenzyme A  (mitochondria)
   Genes: ECI1
   Evidence: PMID 15351645

408. Fatty Acid Beta Oxidation (C18:5->C16:4), Mitochondrial (MAR05369)
   CoA + H2O + NAD+ + 2,6,9,12,15-Octadecapentenoyl Coenzyme A -> acetyl-CoA + H+ + NADH + 4,7,10,13-Hexadecatetraenoyl Coenzyme A  (mitochondria)
   Genes: ACADVL and HADHA and HADHB
   Evidence: PMID 20195903, 20490924, 17143551

409. Hydrolysis of 5, 8, 11, 14, 17-Eicosapentenoylcoa to 5, 8, 11, 14, 17-Eicosapentenoic Acid (MAR11752), EC 3.1.2.2
   H2O + 5,8,11,14,17-Eicosapentenoyl Coenzyme A -> CoA + H+ + 5,8,11,14,17-Eicosapentenoic Acid  (mitochondria)
   Genes: ACOT7 or ACOT8 or ACOT13 or ACOT2
   Evidence: PMID 11755680

410. Fatty Acid Beta Oxidation (C24:1->C22:1), Peroxisomal (MAR05428)
   (15Z)-tetracosenoyl-CoA + CoA + H2O + NAD+ + O2 -> acetyl-CoA + H+ + H2O2 + NADH + 13-Docosenoyl Coenzyme A  (peroxisome)
   Genes: ACAA1 and EHHADH and HSD17B4 and ACOX1
   Evidence: PMID 20626744 Closed in the default model.

411. Fatty Acid Beta Oxidation (C22:1->C20:1), Peroxisomal (MAR05377)
   CoA + H2O + NAD+ + O2 + 13-Docosenoyl Coenzyme A -> acetyl-CoA + H+ + H2O2 + NADH + 11-Eicosenoyl Coenzyme A  (peroxisome)
   Genes: ACAA1 and EHHADH and HSD17B4 and ACOX1
   Evidence: PMID 20626744

412. Fatty Acid Beta Xoidation (C20:1->C18:1), Peroxisomal (MAR05372)
   CoA + H2O + NAD+ + O2 + 11-Eicosenoyl Coenzyme A -> acetyl-CoA + H+ + H2O2 + NADH + 9-Octadecenoyl Coenzyme A  (peroxisome)
   Genes: ACAA1 and EHHADH and HSD17B4 and ACOX1
   Evidence: PMID 20626744, 3821403

413. Fatty Acid Beta Xoidation (C18:1->C16:1), Peroxisomal (MAR05350)
   CoA + H2O + NAD+ + O2 + 9-Octadecenoyl Coenzyme A -> acetyl-CoA + H+ + H2O2 + NADH + 7-Hexadecenoyl Coenzyme A  (peroxisome)
   Genes: ACAA1 and EHHADH and HSD17B4 and ACOX1
   Evidence: PMID 10709653, 11296696, 11330072, 16766224, 3821403

414. Fatty Acid Beta Xoidation (C16:1->C14:1), Peroxisomal (MAR05189)
   CoA + H2O + NAD+ + O2 + 7-Hexadecenoyl Coenzyme A -> acetyl-CoA + H+ + H2O2 + NADH + 5-Tetradecenoyl Coenzyme A  (peroxisome)
   Genes: ACAA1 and EHHADH and HSD17B4 and ACOX1
   Evidence: PMID 10709653, 11296696, 11330072, 16766224

415. Fatty Acid Beta Xoidation (C14:1->C12:1), Peroxisomal (MAR05119)
   CoA + H2O + NAD+ + O2 + 5-Tetradecenoyl Coenzyme A -> (3Z)-dodecenoyl-CoA + acetyl-CoA + H+ + H2O2 + NADH  (peroxisome)
   Genes: ACAA1 and EHHADH and HSD17B4 and ACOX1
   Evidence: PMID 10709653, 11296696, 11330072, 16766224

416. Fatty Acid Beta Oxidation (C5->C5Oh), Mitochondrial (MAR05999)
   3-methylcrotonyl-CoA + H2O -> 3-Hydroxyisovaleryl Coenzyme A  (mitochondria)
   Evidence: PMID 8582058

417. Transport of 3-Hydroxyisovalerylcoa from Mitochondria into the Cytosol (MAR06503)
   3-Hydroxyisovaleryl Coenzyme A [mitochondria] <-> 3-Hydroxyisovaleryl Coenzyme A [cytosol]
   Genes: DBI
   Evidence: PMID 20511713, 11859412, 16908521, 8001684

418. Fatty Acid Beta Oxidation Trans (C18:2->C16:2), Mitochondrial (MAR06452)
   (6Z,9Z)-octadecadienoyl-CoA + CoA + FAD + H2O + NAD+ -> acetyl-CoA + FADH2 + H+ + NADH + Trans7,10-Hexadecadienoyl Coenzyme A  (mitochondria)
   Genes: ACADVL and HADHA and HADHB
   Evidence: PMID 20195903, 20490924, 17143551

419. Fatty Acid Beta Oxidation (C16:2->C16:2Oh), Mitochondrial (MAR05192)
   FAD + H2O + Trans7,10-Hexadecadienoyl Coenzyme A -> FADH2 + 3-Hydroxy Trans7,10-Hexadecadienoyl Coenzyme A  (mitochondria)
   Genes: ACADVL and HADHA
   Evidence: PMID 21281499

420. Transport of 3-Hydroxy Trans7, 10-Hexadecadienoylcoa from Mitochondria into Cytosol (MAR04616)
   3-Hydroxy Trans7,10-Hexadecadienoyl Coenzyme A [mitochondria] <-> 3-Hydroxy Trans7,10-Hexadecadienoyl Coenzyme A [cytosol]
   Genes: DBI
   Evidence: PMID 20511713, 11859412, 16908521, 8001684

421. Fatty Acid Beta Oxidation Trans (C16:2->C14:2), Mitochondrial (MAR06449)
   CoA + FAD + H2O + NAD+ + Trans7,10-Hexadecadienoyl Coenzyme A -> acetyl-CoA + FADH2 + H+ + NADH + Trans5,8Tetradecadienoyl Coenzyme A  (mitochondria)
   Genes: ACADVL and HADHA and HADHB
   Evidence: PMID 20195903, 20490924, 17143551

422. Fatty Acid Beta Oxidation (C14:2->C14:2Oh), Mitochondrial (MAR05176)
   FAD + H2O + Trans5,8Tetradecadienoyl Coenzyme A -> FADH2 + 3-Hydroxy Trans5,8Tetradecadienoyl Coenzyme A  (mitochondria)
   Genes: ACADVL and HADHA
   Evidence: PMID 21281499

423. Transport of 3-Hydroxytetradeca Dienoyl Coenzyme A from Mitochondria into Cytosol (MAR04578)
   3-Hydroxy Trans5,8Tetradecadienoyl Coenzyme A [mitochondria] <-> 3-Hydroxy Trans5,8Tetradecadienoyl Coenzyme A [cytosol]
   Genes: DBI
   Evidence: PMID 20511713, 11859412, 16908521, 8001684

424. Fatty Acid Beta Oxidation Trans (C14:2->C12:2), Mitochondrial (MAR06437)
   CoA + FAD + H2O + NAD+ + Trans5,8Tetradecadienoyl Coenzyme A -> acetyl-CoA + FADH2 + H+ + NADH + Trans3,6Dodecadienoyl Coenzyme A  (mitochondria)
   Genes: ACADVL and HADHA and HADHB
   Evidence: PMID 20195903, 20490924, 17143551

425. Isomerization Trans (C12:2), Mitochondrial (MAR06418)
   Trans3,6Dodecadienoyl Coenzyme A -> Trans2,6Dodecadienoyl Coenzyme A  (mitochondria)
   Genes: ECI1
   Evidence: PMID 15351645

426. Fatty Acid Beta Oxidation Trans (C12:2->C10:1), Mitochondrial (MAR06407)
   CoA + H2O + NAD+ + Trans2,6Dodecadienoyl Coenzyme A -> acetyl-CoA + H+ + NADH + Trans4Decenoyl Coenzyme A  (mitochondria)
   Genes: ECHS1 and HADH and ACAA2
   Evidence: PMID 20195903, 20490924, 17143551

427. Fatty Acid Beta Oxidation Trans (C10:1->C10:2), Mitochondrial (MAR06378)
   FAD + Trans4Decenoyl Coenzyme A -> FADH2 + Cis2Trans4Decadienoyl Coenzyme A  (mitochondria)
   Genes: ACADM
   Evidence: PMID 15337167

428. Fatty Acid Beta Oxidation Trans (C10:2->C10:1), Mitochondrial (MAR06390)
   H+ + NADPH + Cis2Trans4Decadienoyl Coenzyme A -> NADP+ + trans-3-decenoyl-CoA  (mitochondria)
   Genes: DECR1
   Evidence: PMID 7818482

429. Hydrolysis of Trans7, 10-Hexadecadienoylcoa to 7Z, 10Z-Hexadecadienoic Acid (MAR11736), EC 3.1.2.2
   H2O + Trans7,10-Hexadecadienoyl Coenzyme A -> CoA + H+ + 7Z,10Z-Hexadecadienoic Acid  (mitochondria)
   Genes: ACOT7 or ACOT8 or ACOT13 or ACOT2
   Evidence: PMID 11755680

430. Transport of Glutaryl Coenzyme A from Mitochondria into Cytosol (MAR06485)
   glutaryl-CoA [mitochondria] <-> glutaryl-CoA [cytosol]
   Genes: DBI
   Evidence: PMID 20511713, 11859412, 16908521, 8001684

431. Transport of Isovaleryl Coenzyme A from Mitochondria into Cytosol (MAR06593)
   isovaleryl-CoA [mitochondria] -> isovaleryl-CoA [cytosol]
   Genes: DBI
   Evidence: PMID 20511713, 11859412, 16908521, 8001684

432. Uptake of Vaccenic Acid (MAR06604)
   ATP [cytosol] + cis-vaccenic acid [extracellular] + CoA [cytosol] -> AMP [cytosol] + PPi [cytosol] + 11-Octadecenoyl Coenzyme A [cytosol]
   Genes: SLC27A5 or SLC27A6 or SLC27A1 or SLC27A2 or SLC27A3 or SLC27A4
   Evidence: PMID 16868315, 17901542, 16357361, 17495600

433. Transport of 3-Hydroxy-Octadecenoyl Carnitine into Extra Cellular Space (MAR06706)
   3-Hydroxy-Octadecenoyl Carnitine [cytosol] -> 3-Hydroxy-Octadecenoyl Carnitine [extracellular]
   Evidence: PMID 19720082 Closed in the default model.

434. Activation of Succinate (MAR06846)
   ATP + CoA + succinate -> AMP + PPi + succinyl-CoA  (cytosol)
   Evidence: PMID 16103133

435. Transport of Myristoyl Carnitine into Extra Cellular Space (MAR06853)
   tetradecenoylcarnitine(5) [cytosol] -> tetradecenoylcarnitine(5) [extracellular]
   Evidence: PMID 19720082 Closed in the default model.

436. Transport of Tetradecenoyl Carnitine into Extra Cellular Space (MAR06857)
   Tetradecenoyl Carnitine [cytosol] -> Tetradecenoyl Carnitine [extracellular]
   Evidence: PMID 19720082 Closed in the default model.

437. Acylcoa Hydrolase, Cis, Cis-11, 14-Eicosadienoyl Coenzyme A (MAR09948), EC 3.1.2.2
   (11Z,14Z)-eicosadienoyl-CoA + H2O -> CoA + H+ + Cis,Cis-11,14-Eicosadienoic Acid  (cytosol)

438. Acylcoa Hydrolase, Cytosolic (MAR09949), EC 3.1.2.2
   H2O + hexanoyl-CoA -> CoA + H+ + Hexanoate (N-C6:0)  (cytosol) Closed in the default model.

439. Hydrolysis of Tetradecadienoyl Coenzyme A to Cis-5, 8-Tetradecadienoic Acid (MAR09950), EC 3.1.2.2
   H2O + Tetradecadienoyl Coenzyme A -> CoA + H+ + Cia-5,8, Tetradecadienoic Acid  (cytosol) Closed in the default model.

440. Hydrolysis of Fatty Acyl Coenzyme A (14:1) (MAR11294)
   H2O + Tetradecenoyl Coenzyme A (N-C14:1) -> (9E)-tetradecenoic acid + CoA + H+  (cytosol)
   Genes: ACOT1 Closed in the default model.

441. Formation of Hexanoic Acid (MAR11544)
   H2O + hexanoyl-CoA -> CoA + H+ + hexanoic acid  (cytosol)
   Evidence: PMID 8371066 Closed in the default model.

442. Formation of 5-Hydroxy-Hexanoate (MAR11545)
   H+ + hexanoic acid + NADPH + O2 -> H2O + NADP+ + 5-Hydroxyhexanoic Acid  (cytosol)
   Evidence: PMID 8371066 Closed in the default model.

443. Formation of 7-Hydroxy-Octanoate (MAR11548)
   H+ + NADPH + O2 + octanoic acid -> H2O + NADP+ + 7-Hydroxy-Octanoate  (cytosol)
   Evidence: PMID 8799296, 2094705 Closed in the default model.

444. Formation of Ethylmalonyl Coa (MAR11551)
   butyryl-CoA + CO2 -> H+ + Ethylmalonyl Coenzyme A  (cytosol)
   Evidence: PMID 500826, 8283379, 22133302, 8725270 Closed in the default model.

445. Formation of Ethylmalonic Acid (MAR11552)
   H2O + Ethylmalonyl Coenzyme A -> CoA + H+ + Ethylmalonic Acid  (cytosol)
   Evidence: PMID 500826, 8283379, 22133302, 8725270 Closed in the default model.

446. Formation of Methyl-Succinyl Coa (MAR11558), EC 1.1.1.27
   Ethylmalonyl Coenzyme A -> Methyl-Succinyl Coenzyme A  (cytosol)
   Evidence: PMID 8799296, 2094705 Closed in the default model.

447. Formation of Methyl-Succinate (MAR11559)
   H2O + Methyl-Succinyl Coenzyme A -> CoA + H+ + Methyl-Succinate  (cytosol)
   Evidence: PMID 8799296, 2094705 Closed in the default model.

448. Dehydrogenation of Heptadecanoyl Coa (MAR11744), EC 1.3.8.8
   FAD + heptadecanoyl-CoA -> FADH2 + Trans-Delta-2-Heptadecanoyl Coenzyme A  (mitochondria)
   Genes: ACADL

449. Hydrolysis of Heptadecenoyl Coa (MAR11745), EC 3.1.2.2
   H2O + Trans-Delta-2-Heptadecanoyl Coenzyme A -> CoA + H+ + Trans-Delta-2-Heptadecanoic Acid  (mitochondria)
   Genes: ACOT7 or ACOT8 or ACOT13 or ACOT2
   Evidence: PMID 11755680

450. Hydrolysis of Trans, Cis, Cis-2, 11, 14-Eicosatrienoyl Coenzyme A to Trans, Cis, Cis-2, 11, 14-Eicosatrienoic Acid (MAR11749), EC 3.1.2.2
   H2O + trans,cis,cis-2,11,14-eicosatrienoyl-CoA -> CoA + H+ + Trans,Cis,Cis-2,11,14-Eicosatrienoic Acid  (cytosol)
   Genes: ACOT7 or ACOT13 or ACOT11 or ACOT1
   Evidence: PMID 11755680 Closed in the default model.

451. Electron Transfer Flavoprotein (MAR00562)
   FADH2 + Electron Transfer Flavoprotein Oxidized -> FAD + Electron Transfer Flavoprotein Reduced  (mitochondria)
   Genes: ETFB and ETFA
   Evidence: PMID 3170610, 7601336

452. Electron Transfer Flavoprotein-Ubiquinone Oxidoreductase (MAR00563), EC 1.5.5.1
   ubiquinone + Electron Transfer Flavoprotein Reduced -> ubiquinol + Electron Transfer Flavoprotein Oxidized  (mitochondria)
   Genes: ETFDH
   Evidence: PMID 10444348, 12049629

453. Peroxisomal Acyl Coenzyme A Thioesterase (MAR01675)
   H2O + phytanoyl-CoA -> CoA + H+ + Phytanate  (peroxisome)
   Genes: ACOT2
   Evidence: PMID 10944470

454. Fatty Acid Activation (C16Br), Peroxisomal (MAR05323)
   ATP + CoA + Phytanate -> AMP + phytanoyl-CoA + PPi  (peroxisome)
   Genes: SLC27A2
   Evidence: PMID 11591435

Boundary reactions, extracellular, both ways: Cis,Cis-11,14-Eicosadienoic Acid.